Nucleotide excision repair - Ruminococcus sp. FMB-CY1
KEGG pathway ruc03420
Organism: Ruminococcus sp. FMB-CY1 (Prokaryotes > Bacteria > Clostridia > Ruminococcus)
The steps and any description are KEGG's general ones. This genome's genes are matched to them by orthology.
Only part of this genome's gene assignments is listed here.
Class: Genetic Information Processing > Replication and repair

[Genes]
* ligA (LCN94_04405): DNA ligase (NAD+) [K01972; EC 6.5.1.2]
* polA (LCN94_08625): DNA polymerase I [K02335; EC 2.7.7.7]
* LCN94_06515: UvrD-helicase domain-containing protein [K03657; EC 5.6.2.4]
* uvrA (LCN94_06345): excinuclease ABC subunit A [K03701]
* uvrB (LCN94_02385): excinuclease ABC subunit B [K03702]
* uvrC (LCN94_01990): excinuclease ABC subunit C [K03703]
* mfd (LCN94_10810): transcription-repair coupling factor (superfamily II helicase) [K03723; EC 5.6.2.4]
